. (ModelSEED/MicrobiomeNotebooks): Arginine and proline metabolism
Organism: an organism or community that the file does not name
21 reactions and 29 genes.
The model file names no subsystems; reactions are grouped by the subsystem or pathway that their identifiers have in BiGG, VMH, KEGG or MetaCyc, so a group may be only a fragment of its pathway.

1. N2-Acetyl-L-ornithine:2-oxoglutarate aminotransferase (rxn01637_c0), EC 2.6.1.11
   2-Oxoglutarate + N-Acetylornithine ⇌ L-Glutamate + 2-Acetamido-5-oxopentanoate  (cytosol)
   Genes: DDCNLE_00725

2. ATP:L-glutamate 5-phosphotransferase (rxn00179_c0), EC 2.7.2.11
   ATP + L-Glutamate → ADP + L-Glutamyl 5-phosphate  (cytosol)
   Genes: DDCNLE_00700

3. L-glutamate-5-semialdehyde:NADP+ 5-oxidoreductase (phosphorylating) (rxn02373_c0), EC 1.2.1.41
   NADPH + H+ + L-Glutamyl 5-phosphate → NADP + Phosphate + L-Glutamate5-semialdehyde  (cytosol)
   Genes: DDCNLE_00695

4. L-glutamate 5-semialdehyde dehydratase (spontaneous) (rxn02374_c0)
   L-Glutamate5-semialdehyde → H2O + H+ + 1-Pyrroline-5-carboxylate  (cytosol)

5. L-Proline:NADP+ 5-oxidoreductase (rxn00931_c0), EC 1.5.1.2
   NADP + L-Proline ⇌ NADPH + 2 H+ + 1-Pyrroline-5-carboxylate  (cytosol)
   Genes: DDCNLE_07235

6. L-Proline:NAD+ 5-oxidoreductase (rxn00929_c0), EC 1.5.1.2
   NAD + L-Proline ⇌ NADH + 2 H+ + 1-Pyrroline-5-carboxylate  (cytosol)
   Genes: DDCNLE_07235

7. Acetyl-CoA:L-glutamate N-acetyltransferase (rxn00192_c0), EC 2.3.1.1
   Acetyl-CoA + L-Glutamate → CoA + H+ + N-Acetyl-L-glutamate  (cytosol)
   Genes: DDCNLE_00740 or DDCNLE_01000 or DDCNLE_03945 or DDCNLE_05570 or DDCNLE_07140 or DDCNLE_07180 or DDCNLE_07510 or DDCNLE_09690 or DDCNLE_13695 or DDCNLE_13890 or DDCNLE_13900

8. N2-Acetyl-L-ornithine:L-glutamate N-acetyltransferase (rxn01636_c0), EC 2.3.1.35
   L-Glutamate + N-Acetylornithine ⇌ Ornithine + N-Acetyl-L-glutamate  (cytosol)
   Genes: DDCNLE_00740

9. Carbamoyl-phosphate:L-ornithine carbamoyltransferase (rxn01019_c0), EC 2.1.3.3
   Ornithine + Carbamoylphosphate → Phosphate + H+ + Citrulline  (cytosol)
   Genes: DDCNLE_00720

10. ATP:N-acetyl-L-glutamate 5-phosphotransferase (rxn01917_c0), EC 2.7.2.8
   ATP + N-Acetyl-L-glutamate ⇌ ADP + n-acetylglutamyl-phosphate  (cytosol)
   Genes: DDCNLE_00735 or DDCNLE_00735

11. N-acetyl-L-glutamate-5-semialdehyde:NADP+ 5-oxidoreductase (phosphrylating) (rxn02465_c0), EC 1.2.1.38
   NADPH + H+ + n-acetylglutamyl-phosphate → NADP + Phosphate + 2-Acetamido-5-oxopentanoate  (cytosol)
   Genes: DDCNLE_00745

12. putrescine:2-oxoglutarate aminotransferase (rxn00856_c0), EC 2.6.1.29, 2.6.1.82
   2-Oxoglutarate + Putrescine ⇌ L-Glutamate + 4-Aminobutanal  (cytosol)
   Genes: DDCNLE_02970 or DDCNLE_03010

13. N-succinyl-L-glutamate amidohydrolase (rxn00291_c0), EC 3.5.1.96
   H2O + N-Succinyl-L-glutamate ⇌ L-Glutamate + Succinate  (cytosol)
   Genes: DDCNLE_01155

14. 4-Aminobutyraldehyde:NAD+ oxidoreductase (rxn01459_c0), EC 1.2.1.3
   H2O + NADP + 4-Aminobutanal → NADPH + 2 H+ + GABA  (cytosol)
   Genes: DDCNLE_02965 or DDCNLE_03200

15. 4-aminobutanal:NAD+ 1-oxidoreductase (rxn01851_c0), EC 1.2.1.-, 1.2.1.19, 1.2.1.3
   H2O + NAD + 4-Aminobutanal → NADH + 2 H+ + GABA  (cytosol)
   Genes: DDCNLE_02965 or DDCNLE_03200

16. L-arginine carboxy-lyase (agmatine-forming) (rxn00405_c0), EC 4.1.1.19
   L-Arginine + H+ → CO2 + Agmatine  (cytosol)
   Genes: DDCNLE_03770

17. Agmatine amidinohydrolase (rxn00858_c0), EC 3.5.3.11
   H2O + Agmatine → Urea + Putrescine  (cytosol)
   Genes: DDCNLE_08205

18. carboxyspermidine:NADP+ oxidoreductase (rxn15947_c0), EC 1.5.1.-, 1.5.1.43
   NADPH + H+ + Putrescine + L-Aspartate4-semialdehyde ⇌ H2O + NADP + (2S)-2-amino-5-[(3-aminopropyl)amino]pentanoate  (cytosol)
   Genes: DDCNLE_03760

19. carboxyspermidine carboxy-lyase (spermidine-forming) (rxn15949_c0), EC 4.1.1.-, 4.1.1.96
   H+ + (2S)-2-amino-5-[(3-aminopropyl)amino]pentanoate → CO2 + Spermidine  (cytosol)
   Genes: DDCNLE_03755

20. Urea-1-carboxylate amidohydrolase (rxn00002_c0), EC 3.5.1.54
   H2O + 3 H+ + Allophanate → 2 CO2 + 2 NH3  (cytosol)
   Genes: DDCNLE_12205 or DDCNLE_12255

21. rxn05129 (rxn05129_c0)
   Phosphocreatine → Phosphate + Creatinine  (cytosol)